One subsystem of AGORA2 Helicobacter pylori HP250ASi, a genome-scale metabolic model of Helicobacter pylori HP250ASi, version 2.01: 11 reactions and 6 genes.
Reactions are grouped by the subsystem they have in other AGORA2 strains.

- 2-Deoxy-5-hydroxymethylcytidine-5-diphosphate + ATP <=> 2-Deoxy-5-hydroxymethylcytidine-5-triphosphate + ADP in the cytoplasm. ATP:2-deoxy-5-hydroxymethylcytidine-5-diphosphate phosphotransferase, encoded by WP_000813752.1.
- dUTP + Water => dUMP + proton + Diphosphate in the cytoplasm. DUTP Diphosphatase (EC 3.6.1.-, 3.6.1.23, 3.6.1.9), encoded by HMPREF1441_RS06055.
- dUMP + Water => Deoxyuridine + hydrogenphosphate in the cytoplasm. 5-Nucleotidase (dUMP) (EC 3.1.3.5, 3.1.3.89), encoded by WP_001950188.1 or HMPREF1441_RS01240.
- Water + UMP => hydrogenphosphate + Uridine in the cytoplasm. 5-Nucleotidase (UMP) (EC 3.1.3.5), encoded by WP_001950188.1.
- dCMP + Water => Deoxycytidine + hydrogenphosphate in the cytoplasm. 5-Nucleotidase (dCMP) (EC 3.1.3.5, 3.1.3.89), encoded by WP_001950188.1.
- Deoxycytidine + Water + proton => Deoxyuridine + Ammonium in the cytoplasm. Deoxycytidine Deaminase (EC 3.5.4.5), encoded by HMPREF1441_RS02895.
- CMP + Water => Cytidine + hydrogenphosphate in the cytoplasm. 5-Nucleotidase (CMP) (EC 3.1.3.5, 3.1.3.91), encoded by WP_001950188.1.
- Cytidine + Water + proton => Ammonium + Uridine in the cytoplasm. Cytidine Deaminase (EC 3.5.4.5), encoded by HMPREF1441_RS02895.
- dTMP + Water => hydrogenphosphate + Thymidine in the cytoplasm. 5-Nucleotidase (dTMP) (EC 3.1.3.35, 3.1.3.5, 3.1.3.89), encoded by WP_001950188.1.
- 5,6-dihydrouracil + Nicotinamide adenine dinucleotide => proton + Nicotinamide adenine dinucleotide - reduced + uracil in the cytoplasm. 5, 6-Dihydrouracil:NAD+ Oxidoreductase (EC 1.3.1.1), encoded by WP_001950281.1.
- proton + Nicotinamide adenine dinucleotide - reduced + Thymine => 5,6-dihydrothymine + Nicotinamide adenine dinucleotide in the cytoplasm. 5, 6-Dihydrothymine:NAD+ Oxidoreductase (EC 1.3.1.1), encoded by WP_001950281.1.

Subsystem: Pyrimidine catabolism